# Nucleotide metabolism - Haemophilus influenzae KR494 (serotype f)
KEGG pathway hik01232
Organism: Haemophilus influenzae KR494 (serotype f) (Prokaryotes > Bacteria > other Gammaproteobacteria > Haemophilus)
The steps and any description are KEGG's general ones. This genome's genes are matched to them by orthology.
Class: Pathway map

Deoxyribonucleotide biosynthesis, ADP/GDP/CDP/UDP => dATP/dGTP/dCTP/dUTP (module M00053, complete in this genome)
1) ADP => dADP. dADP + Thioredoxin disulfide + H2O <=> Thioredoxin + ADP (R02017, EC 1.17.4.1). Catalysed by ribonucleoside-diphosphate reductase alpha chain: nrdA (HifGL_001324); ribonucleoside-diphosphate reductase beta chain: nrdB (HifGL_001325).
2) dADP <=> dATP. ATP + dADP <=> ADP + dATP (R01137, EC 2.7.4.6). Catalysed by nucleoside-diphosphate kinase: ndk (HifGL_000076).
3) New starting compound: GDP => dGDP. dGDP + Thioredoxin disulfide + H2O <=> GDP + Thioredoxin (R02019, EC 1.17.4.1). Catalysed by ribonucleoside-diphosphate reductase alpha chain: nrdA; ribonucleoside-diphosphate reductase beta chain: nrdB.
4) dGDP <=> dGTP. ATP + dGDP <=> ADP + dGTP (R01857, EC 2.7.4.6). Catalysed by nucleoside-diphosphate kinase: ndk.
5) New starting compound: CDP => dCDP. dCDP + Thioredoxin disulfide + H2O <=> Thioredoxin + CDP (R02024, EC 1.17.4.1). Catalysed by ribonucleoside-diphosphate reductase alpha chain: nrdA; ribonucleoside-diphosphate reductase beta chain: nrdB.
6) dCDP <=> dCTP. ATP + dCDP <=> ADP + dCTP (R02326, EC 2.7.4.6). Catalysed by nucleoside-diphosphate kinase: ndk.
7) New starting compound: UDP <=> dUDP. dUDP + Thioredoxin disulfide + H2O <=> Thioredoxin + UDP (R02018, EC 1.17.4.1). Catalysed by ribonucleoside-diphosphate reductase alpha chain: nrdA; ribonucleoside-diphosphate reductase beta chain: nrdB.
8) dUDP <=> dUTP. ATP + dUDP <=> ADP + dUTP (R02331, EC 2.7.4.6). Catalysed by nucleoside-diphosphate kinase: ndk.

Pyrimidine deoxyribonucleotide biosynthesis, UDP => dTTP (module M00938, complete in this genome)
1) UDP <=> dUDP. Reaction R02018 (nrdA, nrdB), as in step 7 of module M00053.
2) dUDP <=> dUTP. Reaction R02331 (ndk), as in step 8 of module M00053.
3) dUTP => dUMP. dUTP + H2O <=> dUMP + Diphosphate (R02100, EC 3.6.1.23). Catalysed by dUTP diphosphatase: dut (HifGL_000580).
4) dUMP => dTMP. dUMP + 5,10-Methylenetetrahydrofolate <=> Dihydrofolate + dTMP (R02101, EC 2.1.1.45). Catalysed by thymidylate synthase: thyA (HifGL_000532).
5) dTMP => dTDP. ATP + dTMP <=> ADP + dTDP (R02094, EC 2.7.4.9). Catalysed by dTMP kinase: tmk (HifGL_000426).
6) dTDP <=> dTTP. ATP + dTDP <=> ADP + dTTP (R02093, EC 2.7.4.6). Catalysed by nucleoside-diphosphate kinase: ndk.

Guanine ribonucleotide biosynthesis, IMP => GDP,GTP (module M00050, complete in this genome)
1) IMP => Xanthosine 5'-phosphate. IMP + NAD+ + H2O <=> Xanthosine 5'-phosphate + NADH + H+ (R01130, EC 1.1.1.205). Catalysed by IMP dehydrogenase: guaB (HifGL_001618).
2) Xanthosine 5'-phosphate => GMP. ATP + Xanthosine 5'-phosphate + Ammonia <=> AMP + Diphosphate + GMP (R01230, EC 6.3.5.2). Catalysed by GMP synthase (glutamine-hydrolysing): guaA (HifGL_001619). Alternatively: ATP + Xanthosine 5'-phosphate + L-Glutamine + H2O <=> AMP + Diphosphate + GMP + L-Glutamate (R01231, EC 6.3.5.2). Catalysed by GMP synthase (glutamine-hydrolysing): guaA.
3) GMP <=> GDP. ATP + GMP <=> ADP + GDP (R00332, EC 2.7.4.8). Catalysed by guanylate kinase: gmk (HifGL_001423).
4) GDP <=> GTP. ATP + GDP <=> ADP + GTP (R00330, EC 2.7.4.6). Catalysed by nucleoside-diphosphate kinase: ndk.

Pyrimidine ribonucleotide biosynthesis, UMP => UDP/UTP,CDP/CTP (module M00052, complete in this genome)
1) UMP <=> UDP. ATP + UMP <=> ADP + UDP (R00158, EC 2.7.4.22). Catalysed by uridylate kinase: pyrH (HifGL_000727).
2) UDP <=> UTP. ATP + UDP <=> ADP + UTP (R00156, EC 2.7.4.6). Catalysed by nucleoside-diphosphate kinase: ndk.
3) UTP => CTP. ATP + UTP + Ammonia <=> ADP + Orthophosphate + CTP (R00571, EC 6.3.4.2). Catalysed by CTP synthase: pyrG (HifGL_000739). Alternatively: ATP + UTP + L-Glutamine + H2O <=> ADP + Orthophosphate + CTP + L-Glutamate (R00573, EC 6.3.4.2). Catalysed by CTP synthase: pyrG.
4) CTP <=> CDP. ATP + CDP <=> ADP + CTP (R00570, EC 2.7.4.6). Catalysed by nucleoside-diphosphate kinase: ndk.

Adenine ribonucleotide biosynthesis, IMP => ADP,ATP (module M00049, complete in this genome)
1) IMP => N6-(1,2-Dicarboxyethyl)-AMP. GTP + IMP + L-Aspartate <=> GDP + Orthophosphate + N6-(1,2-Dicarboxyethyl)-AMP (R01135, EC 6.3.4.4). Catalysed by adenylosuccinate synthase: purA (HifGL_001304).
2) N6-(1,2-Dicarboxyethyl)-AMP => AMP. N6-(1,2-Dicarboxyethyl)-AMP <=> Fumarate + AMP (R01083, EC 4.3.2.2). Catalysed by adenylosuccinate lyase: purB (HifGL_000264).
3) AMP <=> ADP. ATP + AMP <=> 2 ADP (R00127, EC 2.7.4.3). Catalysed by adenylate kinase: adk (HifGL_000096).
4) ADP <=> ATP. ATP + NDP <=> ADP + Nucleoside triphosphate (R00331, EC 2.7.4.6). Catalysed by nucleoside-diphosphate kinase: ndk.

Adenine ribonucleotide degradation, AMP => Urate (module M00958, partly present)
1) AMP => IMP. Reaction R00181. No gene is listed for this step.
2) IMP => Inosine. IMP + H2O <=> Inosine + Orthophosphate (R01126, EC 3.1.3.5). Catalysed by 5'/3'-nucleotidase: surE (HifGL_000383); 5'-nucleotidase / UDP-sugar diphosphatase: HifGL_001652.
3) From the substrate of step 1: AMP => Adenosine. AMP + H2O <=> Adenosine + Orthophosphate (R00183, EC 3.1.3.5). Catalysed by 5'/3'-nucleotidase: surE; 5'-nucleotidase / UDP-sugar diphosphatase: HifGL_001652.
4) Adenosine => Inosine. Adenosine + H2O <=> Inosine + Ammonia (R01560, EC 3.5.4.4). Catalysed by purine-nucleoside/S-methyl-5'-thioadenosine phosphorylase / adenosine deaminase: HifGL_000797.
5) Inosine <=> Hypoxanthine. Inosine + Orthophosphate <=> Hypoxanthine + alpha-D-Ribose 1-phosphate (R01863, EC 2.4.2.1). Catalysed by purine-nucleoside phosphorylase: deoD (HifGL_000333); purine-nucleoside/S-methyl-5'-thioadenosine phosphorylase / adenosine deaminase: HifGL_000797.
6) Hypoxanthine => Xanthine. Reaction R01768 or R01769. No gene is listed for this step.
7) Xanthine => Urate. Reaction R02103 or R02107. No gene is listed for this step.

Guanine ribonucleotide degradation, GMP => Urate (module M00959, partly present)
1) GMP => Guanosine. GMP + H2O <=> Guanosine + Orthophosphate (R01227, EC 3.1.3.5). Catalysed by 5'/3'-nucleotidase: surE; 5'-nucleotidase / UDP-sugar diphosphatase: HifGL_001652.
2) Guanosine <=> Guanine. Guanosine + Orthophosphate <=> Guanine + alpha-D-Ribose 1-phosphate (R02147, EC 2.4.2.1). Catalysed by purine-nucleoside phosphorylase: deoD; purine-nucleoside/S-methyl-5'-thioadenosine phosphorylase / adenosine deaminase: HifGL_000797.
3) Guanine => Xanthine. Reaction R01676. No gene is listed for this step.
4) Xanthine => Urate. Reaction R02103 or R02107. No gene is listed for this step.

Further reactions
  Adenine <=> AMP. AMP + Diphosphate <=> Adenine + 5-Phospho-alpha-D-ribose 1-diphosphate (R00190, EC 2.4.2.7). Catalysed by adenine phosphoribosyltransferase: apt (HifGL_000935).
  Hypoxanthine => IMP. IMP + Diphosphate <=> Hypoxanthine + 5-Phospho-alpha-D-ribose 1-diphosphate (R01132, EC 2.4.2.8). Catalysed by hypoxanthine phosphoribosyltransferase: hpt (HifGL_001474).
  dGTP => Deoxyguanosine. dGTP + H2O <=> Deoxyguanosine + Triphosphate (R01856, EC 3.1.5.1). Catalysed by dGTPase: HifGL_001230.
  dGMP => Deoxyguanosine. dGMP + H2O <=> Deoxyguanosine + Orthophosphate (R01968, EC 3.1.3.5). Catalysed by 5'/3'-nucleotidase: surE; 5'-nucleotidase / UDP-sugar diphosphatase: HifGL_001652.
  Deoxyguanosine <=> Guanine. Deoxyguanosine + Orthophosphate <=> Guanine + 2-Deoxy-D-ribose 1-phosphate (R01969, EC 2.4.2.1). Catalysed by purine-nucleoside phosphorylase: deoD.
  Guanine => GMP. GMP + Diphosphate <=> Guanine + 5-Phospho-alpha-D-ribose 1-diphosphate (R01229, EC 2.4.2.22, 2.4.2.8). Catalysed by hypoxanthine phosphoribosyltransferase: hpt; xanthine phosphoribosyltransferase: gpt2 (HifGL_000303), HifGL_000393.
  dGMP <=> dGDP. ATP + dGMP <=> ADP + dGDP (R02090, EC 2.7.4.8). Catalysed by guanylate kinase: gmk.
  Uracil => UMP. UMP + Diphosphate <=> Uracil + 5-Phospho-alpha-D-ribose 1-diphosphate (R00966, EC 2.4.2.9). Catalysed by uracil phosphoribosyltransferase: upp (HifGL_000933); pyrimidine operon attenuation protein / uracil phosphoribosyltransferase: pyrR (HifGL_000423).
  UMP => Uridine. UMP + H2O <=> Uridine + Orthophosphate (R00963, EC 3.1.3.5). Catalysed by 5'/3'-nucleotidase: surE; 5'-nucleotidase / UDP-sugar diphosphatase: HifGL_001652.
  Uridine => UMP. ATP + Uridine <=> ADP + UMP (R00964, EC 2.7.1.48). Catalysed by uridine kinase: udk (HifGL_001681).
  Uridine => UMP. GTP + Uridine <=> GDP + UMP (R00968, EC 2.7.1.48). Catalysed by uridine kinase: udk.
  Uridine <=> Uracil. Uridine + Orthophosphate <=> Uracil + alpha-D-Ribose 1-phosphate (R01876, EC 2.4.2.3). Catalysed by uridine phosphorylase: udp (HifGL_001792).
  CMP => Cytidine. CMP + H2O <=> Cytidine + Orthophosphate (R00511, EC 3.1.3.5). Catalysed by 5'/3'-nucleotidase: surE; 5'-nucleotidase / UDP-sugar diphosphatase: HifGL_001652.
  Cytidine => CMP. ATP + Cytidine <=> ADP + CMP (R00513, EC 2.7.1.48). Catalysed by uridine kinase: udk.
  CMP <=> CDP. ATP + CMP <=> ADP + CDP (R00512, EC 2.7.4.25). Catalysed by CMP/dCMP kinase: cmk1 (HifGL_000924).
  Cytidine => CMP. GTP + Cytidine <=> GDP + CMP (R00517, EC 2.7.1.48). Catalysed by uridine kinase: udk.
  Cytidine => Uridine. Cytidine + H2O <=> Uridine + Ammonia (R01878, EC 3.5.4.5). Catalysed by cytidine deaminase: cdd (HifGL_001222).
  dUMP => dUDP. ATP + dUMP <=> ADP + dUDP (R02098, EC 2.7.4.9). Catalysed by dTMP kinase: tmk.
  dUMP => Deoxyuridine. dUMP + H2O <=> Deoxyuridine + Orthophosphate (R02102, EC 3.1.3.5). Catalysed by 5'/3'-nucleotidase: surE; 5'-nucleotidase / UDP-sugar diphosphatase: HifGL_001652.
  Deoxyuridine => dUMP. ATP + Deoxyuridine <=> ADP + dUMP (R02099, EC 2.7.1.21). Catalysed by thymidine kinase: tdk (HifGL_000321).
  dCMP => Deoxycytidine. dCMP + H2O <=> Deoxycytidine + Orthophosphate (R01664, EC 3.1.3.5). Catalysed by 5'/3'-nucleotidase: surE; 5'-nucleotidase / UDP-sugar diphosphatase: HifGL_001652.
  dCMP <=> dCDP. ATP + dCMP <=> ADP + dCDP (R01665, EC 2.7.4.25). Catalysed by CMP/dCMP kinase: cmk1.
  Deoxycytidine => Deoxyuridine. Deoxycytidine + H2O <=> Deoxyuridine + Ammonia (R02485, EC 3.5.4.5). Catalysed by cytidine deaminase: cdd.
  dCTP => dUTP. dCTP + H2O <=> dUTP + Ammonia (R02325, EC 3.5.4.13). Catalysed by dCTP deaminase: dcd (HifGL_001682).
  dTMP => Thymidine. dTMP + H2O <=> Thymidine + Orthophosphate (R01569, EC 3.1.3.5). Catalysed by 5'/3'-nucleotidase: surE; 5'-nucleotidase / UDP-sugar diphosphatase: HifGL_001652.
  Thymidine => dTMP. ATP + Thymidine <=> ADP + dTMP (R01567, EC 2.7.1.21). Catalysed by thymidine kinase: tdk.
  dTTP => dTMP. dTTP + H2O <=> dTMP + Diphosphate (R11323, EC 3.6.1.9). Catalysed by nucleoside triphosphate diphosphatase: mazG (HifGL_000422).
  Adenosine <=> Adenine. Adenosine + Orthophosphate <=> Adenine + alpha-D-Ribose 1-phosphate (R01561, EC 2.4.2.1). Catalysed by purine-nucleoside phosphorylase: deoD; purine-nucleoside/S-methyl-5'-thioadenosine phosphorylase / adenosine deaminase: HifGL_000797.
  Xanthine => Xanthosine 5'-phosphate. Xanthosine 5'-phosphate + Diphosphate <=> Xanthine + 5-Phospho-alpha-D-ribose 1-diphosphate (R02142, EC 2.4.2.22, 2.4.2.8). Catalysed by hypoxanthine phosphoribosyltransferase: hpt; xanthine phosphoribosyltransferase: gpt2, HifGL_000393.
  Xanthosine 5'-phosphate => Xanthosine. Xanthosine 5'-phosphate + H2O <=> Xanthosine + Orthophosphate (R02719, EC 3.1.3.5). Catalysed by 5'/3'-nucleotidase: surE; 5'-nucleotidase / UDP-sugar diphosphatase: HifGL_001652.
  Xanthosine <=> Xanthine. Xanthosine + Orthophosphate <=> Xanthine + alpha-D-Ribose 1-phosphate (R02297, EC 2.4.2.1). Catalysed by purine-nucleoside phosphorylase: deoD.
  ATP => AMP. ATP + H2O <=> AMP + Diphosphate (R00087, EC 3.6.1.9). Catalysed by nucleoside triphosphate diphosphatase: mazG.
  ATP => dATP. ATP + Formate <=> dATP + CO2 + H2O (R11634, EC 1.1.98.6). Catalysed by ribonucleoside-triphosphate reductase (formate): nrdD (HifGL_001576).
  GTP => GMP. GTP + H2O <=> GMP + Diphosphate (R00426, EC 3.6.1.9). Catalysed by nucleoside triphosphate diphosphatase: mazG.
  GTP => dGTP. GTP + Formate <=> dGTP + CO2 + H2O (R11633, EC 1.1.98.6). Catalysed by ribonucleoside-triphosphate reductase (formate): nrdD.
  UTP => UMP. UTP + H2O <=> UMP + Diphosphate (R00662, EC 3.6.1.9). Catalysed by nucleoside triphosphate diphosphatase: mazG.
  UTP => dUTP. UTP + Formate <=> dUTP + CO2 + H2O (R11635, EC 1.1.98.6). Catalysed by ribonucleoside-triphosphate reductase (formate): nrdD.
  CTP => CMP. CTP + H2O <=> CMP + Diphosphate (R00515, EC 3.6.1.9). Catalysed by nucleoside triphosphate diphosphatase: mazG.
  CTP => dCTP. CTP + Formate <=> dCTP + CO2 + H2O (R11636, EC 1.1.98.6). Catalysed by ribonucleoside-triphosphate reductase (formate): nrdD.
  XTP => Xanthosine 5'-phosphate. XTP + H2O <=> Xanthosine 5'-phosphate + Diphosphate (R02720, EC 3.6.1.66). Catalysed by XTP/dITP diphosphohydrolase: HifGL_000013.
  dIDP <=> dITP. ATP + dIDP <=> ADP + dITP (R03530, EC 2.7.4.6). Catalysed by nucleoside-diphosphate kinase: ndk.
  dITP => 2'-Deoxyinosine 5'-phosphate. dITP + H2O <=> 2'-Deoxyinosine 5'-phosphate + Diphosphate (R03531, EC 3.6.1.66). Catalysed by XTP/dITP diphosphohydrolase: HifGL_000013.
  2'-Deoxyinosine 5'-phosphate => Deoxyinosine. 2'-Deoxyinosine 5'-phosphate + H2O <=> Deoxyinosine + Orthophosphate (R12958, EC 3.1.3.5). Catalysed by 5'/3'-nucleotidase: surE; 5'-nucleotidase / UDP-sugar diphosphatase: HifGL_001652.
  Deoxyinosine <=> Hypoxanthine. Deoxyinosine + Orthophosphate <=> Hypoxanthine + 2-Deoxy-D-ribose 1-phosphate (R02748, EC 2.4.2.1). Catalysed by purine-nucleoside phosphorylase: deoD.
  IDP <=> ITP. ATP + IDP <=> ADP + ITP (R00722, EC 2.7.4.6). Catalysed by nucleoside-diphosphate kinase: ndk.
  dAMP <=> dADP. ATP + dAMP <=> ADP + dADP (R01547, EC 2.7.4.3). Catalysed by adenylate kinase: adk.
  dAMP => Deoxyadenosine. dAMP + H2O <=> Deoxyadenosine + Orthophosphate (R02088, EC 3.1.3.5). Catalysed by 5'/3'-nucleotidase: surE; 5'-nucleotidase / UDP-sugar diphosphatase: HifGL_001652.
  Deoxyadenosine <=> Adenine. Deoxyadenosine + Orthophosphate <=> Adenine + 2-Deoxy-D-ribose 1-phosphate (R02557, EC 2.4.2.1). Catalysed by purine-nucleoside phosphorylase: deoD.

Modules complete in this genome
  Adenine ribonucleotide biosynthesis, IMP => ADP,ATP (M00049)
  Guanine ribonucleotide biosynthesis, IMP => GDP,GTP (M00050)
  Pyrimidine ribonucleotide biosynthesis, UMP => UDP/UTP,CDP/CTP (M00052)
  Deoxyribonucleotide biosynthesis, ADP/GDP/CDP/UDP => dATP/dGTP/dCTP/dUTP (M00053)
  Pyrimidine deoxyribonucleotide biosynthesis, UDP => dTTP (M00938)
